Path2Models BMID000000141626: Isoquinoline alkaloid biosynthesis
Organism: Halopiger xanaduensis (strain DSM 18323 / JCM 14033 / SH-6)
4 reactions and 6 genes.
The model assigns no subsystems; reactions are grouped by the KEGG pathway of their KEGG reaction, so a group may be only a fragment of its pathway. Arrows are two-way because the pipeline did not curate directions.

reaction | equation | compartment | EC | gene rule | PMID
MNXR159_i: 3,4-Dihydroxy-L-phenylalanine carboxy-lyase | H(+) + L-dopa zwitterion <-> CO(2) + dopamine | intracellular | 4.1.1.25, 4.1.1.28 | mfnA [Halxa_3903] | -
MNXR5171_i: L-tyrosine carboxy-lyase (tyramine-forming) | H(+) + L-tyrosine zwitterion <-> CO(2) + tyramine | intracellular | 4.1.1.25, 4.1.1.28 | mfnA [Halxa_3903] or MetaCyc_GIXL_3274_MONOMER | -
MNXR32524_i: L-tyrosine:2-oxoglutarate aminotransferase | 2-oxoglutarate + L-tyrosine zwitterion <-> 3-(4-hydroxyphenyl)pyruvate + L-glutamate | intracellular | 2.6.1.1, 2.6.1.5, 2.6.1.57, 2.6.1.9 | HALXA_RS09615 [Halxa_2643] or HALXA_RS15435 [Halxa_3831] or HALXA_RS17435 [Halxa_4235] or hisC [Halxa_2505] | -
MNXR14134_i: L-Tyrosine:oxygen oxidoreductase (deaminating) | H(+) + H2O + dioxygen + L-tyrosine zwitterion <-> H(+) + NH4(+) + 3-(4-hydroxyphenyl)pyruvate + hydrogen peroxide | intracellular | 1.4.3.2 | hisC [Halxa_2505] or HALXA_RS09615 [Halxa_2643] or HALXA_RS15435 [Halxa_3831] or HALXA_RS17435 [Halxa_4235] | -